Pathway: DNA replication - Thalassotalea sp. LPB0316
KEGG pathway thab03030
Organism: Thalassotalea sp. LPB0316 (Prokaryotes > Bacteria > other Gammaproteobacteria > Thalassotalea)
Projected from a reference pathway through KEGG orthologs, so not all of it need apply to this organism.
Class: Genetic Information Processing > Replication and repair

A complex network of interacting proteins and enzymes is required for DNA replication. Generally, DNA replication follows a multistep enzymatic pathway. At the DNA replication fork, a DNA helicase (DnaB or MCM complex) precedes the DNA synthetic machinery and unwinds the duplex parental DNA in cooperation with the SSB or RPA. On the leading strand, replication occurs continuously in a 5 to 3 direction, whereas on the lagging strand, DNA replication occurs discontinuously by synthesis and joining of short Okazaki fragments. In prokaryotes, the leading strand replication apparatus consists of a DNA polymerase (pol III core), a sliding clamp (beta), and a clamp loader (gamma delta complex). The DNA primase (DnaG) is needed to form RNA primers. Normally, during replication of the lagging-strand DNA template, an RNA primer is removed either by an RNase H or by the 5 to 3 exonuclease activity of DNA pol I, and the DNA ligase joins the Okazaki fragments. In eukaryotes, three DNA polymerases (alpha, delta, and epsilon) have been identified. DNA primase forms a permanent complex with DNA polymerase alpha. PCNA and RFC function as a clamp and a clamp loader. FEN 1 and RNase H1 remove the RNA from the Okazaki fragments and DNA ligase I joins the DNA.

## Genes
- LP316_09885: 3'-5' exonuclease [K02342; EC 2.7.7.7]
- dnaQ (LP316_12980): DNA polymerase III subunit epsilon [K02342; EC 2.7.7.7]
- LP316_14325: DNA polymerase III subunit epsilon [K02342; EC 2.7.7.7]
- dnaE (LP316_09645): DNA polymerase III subunit alpha [K02337; EC 2.7.7.7]
- dnaX (LP316_07755): DNA polymerase III subunit gamma/tau [K02343; EC 2.7.7.7]
- LP316_00645: DNA polymerase III subunit chi [K02339; EC 2.7.7.7]
- dnaN (LP316_03540): DNA polymerase III subunit beta [K02338; EC 2.7.7.7]
- dnaB (LP316_01350): replicative DNA helicase [K02314; EC 5.6.2.3]
- dnaG (LP316_00245): DNA primase [K02316; EC 2.7.7.101]
- ssb (LP316_01805): single-stranded DNA-binding protein [K03111]
- ssb (LP316_14505): single-stranded DNA-binding protein [K03111]
- rnhA (LP316_12985): ribonuclease HI [K03469; EC 3.1.26.4]
- rnhB (LP316_09640): ribonuclease HII [K03470; EC 3.1.26.4]
- polA (LP316_03775): DNA polymerase I [K02335; EC 2.7.7.7]
- ligA (LP316_13325): NAD-dependent DNA ligase LigA [K01972; EC 6.5.1.2]
